Alanine, aspartate and glutamate metabolism in an organism or community that the file does not name
Subsystem of TBE6-bin-03_model_KBase_model (celawson87/reverseEcology), a genome-scale metabolic model of an organism or community that the file does not name. It holds 11 reactions and 18 genes.
The model file names no subsystems; reactions are grouped by the subsystem or pathway that their identifiers have in BiGG, VMH, KEGG or MetaCyc, so a group may be only a fragment of its pathway.

1. L-Aspartic acid:oxygen oxidoreductase (deaminating) (rxn00262_c0), EC 1.4.3.16, 1.4.3.2
   H2O + O2 + L-Aspartate → NH3 + H2O2 + Oxaloacetate  (cytosol_0)
   Genes: TBE6-bin-03.genome.CDS.1567 or TBE6-bin-03.genome.CDS.300

2. L-Aspartate:2-oxoglutarate aminotransferase (rxn00260_c0), EC 2.6.1.1
   2-Oxoglutarate + L-Aspartate ⇌ L-Glutamate + Oxaloacetate  (cytosol_0)
   Genes: TBE6-bin-03.genome.CDS.1991

3. L glutamine D fructose 6 phosphate isomerase deaminating (rxn00555_c0), EC 2.6.1.16
   L-Glutamine + D-fructose-6-phosphate ⇌ L-Glutamate + D-Glucosamine phosphate  (cytosol_0)
   Genes: TBE6-bin-03.genome.CDS.2014

4. L-Glutamate:ammonia ligase (ADP-forming) (rxn00187_c0), EC 6.3.1.2
   ATP + NH3 + L-Glutamate → ADP + Phosphate + L-Glutamine + H+  (cytosol_0)
   Genes: TBE6-bin-03.genome.CDS.2107 or TBE6-bin-03.genome.CDS.1412

5. L-Glutamine amidohydrolase (rxn00189_c0), EC 3.5.1.2, 3.5.1.38, 6.3.5.4
   H2O + L-Glutamine → NH3 + L-Glutamate  (cytosol_0)
   Genes: TBE6-bin-03.genome.CDS.1708

6. L glutamate 1 carboxy lyase 4 aminobutanoate forming (rxn00194_c0), EC 4.1.1.15
   L-Glutamate + H+ → CO2 + GABA  (cytosol_0)
   Genes: TBE6-bin-03.genome.CDS.1643

7. L-Glutamate:NADP+ oxidoreductase (transaminating) (rxn00085_c0), EC 1.4.1.13
   NADP + 2 L-Glutamate ⇌ NADPH + 2-Oxoglutarate + L-Glutamine + H+  (cytosol_0)
   Genes: (TBE6-bin-03.genome.CDS.2033) and (TBE6-bin-03.genome.CDS.740 or TBE6-bin-03.genome.CDS.1618 or TBE6-bin-03.genome.CDS.739 or TBE6-bin-03.genome.CDS.2032)

8. Carbon dioxide ammonia ligase ADP forming carbamate phosphorylating (rxn00113_c0), EC 6.3.4.16, 6.3.4.16-
   H2O + 2 ATP + CO2 + NH3 ⇌ 2 ADP + Phosphate + 3 H+ + Carbamoylphosphate  (cytosol_0)
   Genes: TBE6-bin-03.genome.CDS.1379

9. L-Alanine:NAD+ oxidoreductase (deaminating) (rxn00278_c0), EC 1.4.1.1
   H2O + NAD + L-Alanine ⇌ NADH + NH3 + Pyruvate + H+  (cytosol_0)
   Genes: TBE6-bin-03.genome.CDS.2126

10. L-Citrulline:L-aspartate ligase (AMP-forming) (rxn01434_c0), EC 6.3.4.5
   ATP + L-Aspartate + Citrulline ⇌ PPi + AMP + 2 H+ + L-Argininosuccinate  (cytosol_0)
   Genes: TBE6-bin-03.genome.CDS.567

11. 2 Nomega L argininosuccinate arginine lyase fumarate forming (rxn00802_c0), EC 4.3.2.1
   L-Argininosuccinate ⇌ L-Arginine + Fumarate  (cytosol_0)
   Genes: TBE6-bin-03.genome.CDS.1642 or TBE6-bin-03.genome.CDS.1641